One subsystem of GCF_009874155.1 (pascalaldo/bigg_models_data), a genome-scale metabolic model of an organism or community that the file does not name: 3 reactions and 3 genes.
The model file names no subsystems; reactions are grouped by the subsystem or pathway that their identifiers have in BiGG, VMH, KEGG or MetaCyc, so a group may be only a fragment of its pathway.

- ATP + (R)-Glycerate => 3-Phospho-D-glycerate + ADP + H+ in the cytosol. Glycerate kinase, encoded by CLOINNGCF_009874155_02710.
- ATP + Glycerol => ADP + Glycerol 3-phosphate + H+ in the cytosol. Glycerol kinase (reversible), encoded by CLOINNGCF_009874155_15575.
- H2O + Nicotinamide adenine dinucleotide <=> AMP + NMN + 2 H+ in the cytosol. NAD diphosphatase, peroxisomal, encoded by CLOINNGCF_009874155_01980.

Genes: CLOINNGCF_009874155_02710, CLOINNGCF_009874155_15575, CLOINNGCF_009874155_01980

Subsystem: Lipid Metabolism